# Methane metabolism - Helicobacter pylori 35A
KEGG pathway hpo00680
Organism: Helicobacter pylori 35A (Prokaryotes > Bacteria > Campylobacterota > Helicobacter)
Derived from the reference map by orthology, which does not show that the pathway is active here.
Class: Metabolism > Energy metabolism

## Serine biosynthesis, glycerate-3P => serine (module M00020, partly present)
1) 3-Phospho-D-glycerate => 3-Phosphonooxypyruvate. 3-Phospho-D-glycerate + NAD+ <=> 3-Phosphonooxypyruvate + NADH + H+ (R01513, EC 1.1.1.95). Catalysed by D-3-phosphoglycerate dehydrogenase / 2-oxoglutarate reductase: serA (HMPREF4655_21247).
2) 3-Phosphonooxypyruvate => O-Phospho-L-serine. Reaction R04173. No gene is listed for this step.
3) O-Phospho-L-serine => L-Serine. O-Phospho-L-serine + H2O <=> L-Serine + Orthophosphate (R00582, EC 3.1.3.3). Catalysed by phosphoserine phosphatase: serB (HMPREF4655_20948).

## Formaldehyde assimilation, xylulose monophosphate pathway (module M00344, partly present)
1) Formaldehyde => Glycerone. Reaction R01440. No gene is listed for this step.
2) Glycerone => Glycerone phosphate. Reaction R01011. No gene is listed for this step.
3) Glycerone phosphate <=> D-Fructose 1,6-bisphosphate. D-Fructose 1,6-bisphosphate <=> Glycerone phosphate + D-Glyceraldehyde 3-phosphate (R01068, EC 4.1.2.13). Catalysed by fructose-bisphosphate aldolase, class II: fba (HMPREF4655_20418).
4) D-Fructose 1,6-bisphosphate => D-Fructose 6-phosphate. D-Fructose 1,6-bisphosphate + H2O <=> D-Fructose 6-phosphate + Orthophosphate (R00762, EC 3.1.3.11). Catalysed by fructose-1,6-bisphosphatase I: fbp (HMPREF4655_20148).

## Further reactions
* Glycine => L-Serine. 5,10-Methylenetetrahydrofolate + Glycine + H2O <=> Tetrahydrofolate + L-Serine (R00945, EC 2.1.2.1). Catalysed by glycine hydroxymethyltransferase: glyA (HMPREF4655_20425).
* 2-Phospho-D-glycerate <=> Phosphoenolpyruvate. 2-Phospho-D-glycerate <=> Phosphoenolpyruvate + H2O (R00658, EC 4.2.1.11). Catalysed by enolase 1/2/3: eno (HMPREF4655_20397).
* Acetate <=> Acetyl phosphate. ATP + Acetate <=> ADP + Acetyl phosphate (R00315, EC 2.7.2.1). Catalysed by acetate kinase: ackA (HMPREF4655_21137).
* Acetyl phosphate <=> Acetyl-CoA. Acetyl-CoA + Orthophosphate <=> CoA + Acetyl phosphate (R00230, EC 2.3.1.8). Catalysed by phosphate acetyltransferase: pta (HMPREF4655_21138).
* Acetate <=> Acetyl-CoA. ATP + Acetate + CoA <=> AMP + Diphosphate + Acetyl-CoA (R00235, EC 6.2.1.1). Catalysed by acetyl-CoA synthetase: acsA (HMPREF4655_20646).
* L-Serine => 5,10-Methylenetetrahydromethanopterin. L-Serine + 5,6,7,8-Tetrahydromethanopterin <=> 5,10-Methylenetetrahydromethanopterin + Glycine + H2O (R09099, EC 2.1.2.1). Catalysed by glycine hydroxymethyltransferase: glyA.
* 2-Phospho-D-glycerate <=> 3-Phospho-D-glycerate (R01518, EC 5.4.2.12). Catalysed by 2,3-bisphosphoglycerate-independent phosphoglycerate mutase: gpmI (HMPREF4655_21208).
* Acetyl-CoA => Pyruvate. 2 Reduced ferredoxin + Acetyl-CoA + CO2 + 2 H+ <=> 2 Oxidized ferredoxin + Pyruvate + CoA (R01196, EC 1.2.7.1). Catalysed by pyruvate ferredoxin oxidoreductase alpha subunit: porA (HMPREF4655_21299); pyruvate ferredoxin oxidoreductase beta subunit: HMPREF4655_21300; pyruvate ferredoxin oxidoreductase delta subunit: porD (HMPREF4655_21298); pyruvate ferredoxin oxidoreductase gamma subunit: HMPREF4655_21297.
* Pyruvate => Phosphoenolpyruvate. ATP + Pyruvate + H2O <=> AMP + Phosphoenolpyruvate + Orthophosphate (R00199, EC 2.7.9.2). Catalysed by pyruvate, water dikinase: ppsA (HMPREF4655_20335).
